MGYG000309618.gff (ParkinsonLab/ChickenGIT_modeling): L-lactaldehyde degradation (anaerobic)
Organism: an organism or community that the file does not name
4 reactions and 1 gene.

reaction | equation | compartment | EC | gene rule | PMID
rxn01305_c0: 1,2-Ethanediol:NAD+ oxidoreductase | NAD + 1,2-Ethanediol <=> H+ + NADH + Glycolaldehyde | cytosol | 1.1.1.77 | MGYG000309618_13_15826_16908 | -
rxn01615_c0: Propane-1,2-diol:NAD+ oxidoreductase | NAD + 1,2-Propanediol <=> H+ + NADH + L-Lactaldehyde | cytosol | 1.1.1.77 | MGYG000309618_13_15826_16908 | -
rxn15317_c0: (S)-Propane-1,2-diol:NAD+ oxidoreductase | NAD + (2S)-propane-1,2-diol <=> H+ + NADH + L-Lactaldehyde | cytosol | 1.1.1.77 | MGYG000309618_13_15826_16908 | -
rxn02209_c0: (R)-Propane-1,2-diol:NAD+ oxidoreductase | NAD + (R)-1,2-Propanediol <=> H+ + NADH + D-Lactaldehyde | cytosol | 1.1.1.77 | MGYG000309618_13_15826_16908 | -